Pathway: Cyanoamino acid metabolism - Streptococcus suis SC070731 (serotype 2)
KEGG pathway ssus00460
Organism: Streptococcus suis SC070731 (serotype 2) (Prokaryotes > Bacteria > Bacilli > Streptococcus)
Projected from a reference pathway through KEGG orthologs, so not all of it need apply to this organism.
Class: Metabolism > Metabolism of other amino acids

[Reactions]
L-Aspartate => L-Asparagine. ATP + L-Aspartate + Ammonia <=> AMP + Diphosphate + L-Asparagine (R00483, EC 6.3.1.1). Catalysed by aspartate--ammonia ligase: NJAUSS_0442.
L-Asparagine => L-Aspartate. L-Asparagine + H2O <=> L-Aspartate + Ammonia (R00485, EC 3.5.1.1). Catalysed by L-asparaginase: NJAUSS_0328.
Dhurrin => (S)-4-Hydroxymandelonitrile. Dhurrin + H2O <=> (S)-4-Hydroxymandelonitrile + beta-D-Glucose (R10035, EC 3.2.1.21). Catalysed by beta-glucosidase: NJAUSS_1968, NJAUSS_1970.
Glycine <=> L-Serine. 5,10-Methylenetetrahydrofolate + Glycine + H2O <=> Tetrahydrofolate + L-Serine (R00945, EC 2.1.2.1). Catalysed by glycine hydroxymethyltransferase: NJAUSS_0888.
Prunasin => Mandelonitrile. Prunasin + H2O <=> Mandelonitrile + D-Glucose (R02558, EC 3.2.1.21). Catalysed by beta-glucosidase: NJAUSS_1968, NJAUSS_1970.
Amygdalin => Prunasin. Prunasin + D-Glucose <=> Amygdalin + H2O (R02985, EC 3.2.1.21). Catalysed by beta-glucosidase: NJAUSS_1968, NJAUSS_1970.
Lotaustralin => (2R)-2-Hydroxy-2-methylbutanenitrile. Lotaustralin + H2O <=> (2R)-2-Hydroxy-2-methylbutanenitrile + beta-D-Glucose (R10039, EC 3.2.1.21). Catalysed by beta-glucosidase: NJAUSS_1968, NJAUSS_1970.
Linamarin => Acetone cyanohydrin. Linamarin + H2O <=> Acetone cyanohydrin + beta-D-Glucose (R10040, EC 3.2.1.21). Catalysed by beta-glucosidase: NJAUSS_1968, NJAUSS_1970.

[Compounds on the reference map, across all species]
Ammonia; Glycine; L-Aspartate; L-Serine; L-Phenylalanine; L-Tyrosine; L-Cysteine; L-Asparagine; L-Valine; Glutamate; L-Isoleucine; Formamide; Mandelonitrile; Prunasin; Hydrogen cyanide; Alanine; Linamarin; 3-Cyano-L-alanine; Acetone cyanohydrin; N-Hydroxy-L-tyrosine; (E)-2-Methylpropanal oxime; (S)-4-Hydroxymandelonitrile; (E)-4-Hydroxyphenylacetaldoxime; Dhurrin; 3-Aminopropiononitrile; gamma-Glutamyl-beta-cyanoalanine; alpha-Aminopropiononitrile; gamma-Amino-gamma-cyanobutanoate; gamma-Glutamyl-beta-aminopropiononitrile; Amygdalin; Lotaustralin; N,N-Dihydroxy-L-tyrosine; Phenylacetonitrile; (Z)-Phenylacetaldehyde oxime; (2R)-2-Hydroxy-2-methylbutanenitrile; (E)-2-Methylbutanal oxime; N-Hydroxy-L-phenylalanine; (E)-Phenylacetaldoxime; N,N-Dihydroxy-L-phenylalanine; N-Hydroxy-L-isoleucine; N,N-Dihydroxy-L-isoleucine; (Z)-2-Methylbutanal oxime; N-Hydroxy-L-valine; N,N-Dihydroxy-L-valine; (Z)-2-Methylpropanal oxime

[Related pathways]
Alanine, aspartate and glutamate metabolism; Glycine, serine and threonine metabolism; Cysteine and methionine metabolism; Valine, leucine and isoleucine biosynthesis; Tyrosine metabolism; Phenylalanine metabolism; Selenocompound metabolism; D-Amino acid metabolism; Glutathione metabolism; Nitrogen metabolism
